One subsystem of MethanosarcinaMazei.mdl (vicru93/Community-scale-metabolic-modelling-in-AD), a genome-scale metabolic model of an organism or community that the file does not name: 4 reactions and 14 genes.
The model file names no subsystems; reactions are grouped by the subsystem or pathway that their identifiers have in BiGG, VMH, KEGG or MetaCyc, so a group may be only a fragment of its pathway.

1. (R,R)-tartrate hydro-lyase (oxaloacetate-forming), EC 4.2.1.32
   Tartrate -> H2O + Oxaloacetate  (cytosol)
   Genes: Methanosarcina_Mazei_REF.CDS.2049 and Methanosarcina_Mazei_REF.CDS.2050
   Rhea 15416; KEGG R00339; MetaNetX MNXR104718

2. aldehyde dehydrogenase (glyoxylate, NAD)
   H2O + NAD + Glyoxalate <-> NADH + 2 H+ + Oxalate  (cytosol)
   Genes: Methanosarcina_Mazei_REF.CDS.1669_mRNA and Methanosarcina_Mazei_REF.CDS.1669 and Methanosarcina_Mazei_REF.CDS.1603 and Methanosarcina_Mazei_REF.CDS.1666_mRNA and Methanosarcina_Mazei_REF.CDS.1666 and Methanosarcina_Mazei_REF.CDS.1603_mRNA
   MetaNetX MNXR100304

3. hydrogen-peroxide:hydrogen-peroxide oxidoreductase, EC 1.11.1.21, 1.11.1.6
   2 H2O + O2 -> 2 H2O2  (cytosol)
   Genes: (Methanosarcina_Mazei_REF.CDS.3436_mRNA and Methanosarcina_Mazei_REF.CDS.3436) or (Methanosarcina_Mazei_REF.CDS.2731_mRNA and Methanosarcina_Mazei_REF.CDS.2731)
   Rhea 20310, 20312; KEGG R00009; MetaNetX MNXR96455

4. 2-Phosphoglycolate phosphohydrolase, EC 3.1.3.18
   H2O + 2-Phosphoglycolate -> Phosphate + Glycolate  (cytosol)
   Genes: Methanosarcina_Mazei_REF.CDS.1047 and Methanosarcina_Mazei_REF.CDS.1047_mRNA
   Rhea 14370, 14372; KEGG R01334; MetaNetX MNXR102543

Genes: Methanosarcina_Mazei_REF.CDS.2049, Methanosarcina_Mazei_REF.CDS.2050, Methanosarcina_Mazei_REF.CDS.1669_mRNA, Methanosarcina_Mazei_REF.CDS.1669, Methanosarcina_Mazei_REF.CDS.1603, Methanosarcina_Mazei_REF.CDS.1666_mRNA, Methanosarcina_Mazei_REF.CDS.1666, Methanosarcina_Mazei_REF.CDS.1603_mRNA, Methanosarcina_Mazei_REF.CDS.3436_mRNA, Methanosarcina_Mazei_REF.CDS.3436, Methanosarcina_Mazei_REF.CDS.2731_mRNA, Methanosarcina_Mazei_REF.CDS.2731, Methanosarcina_Mazei_REF.CDS.1047, Methanosarcina_Mazei_REF.CDS.1047_mRNA

Subsystem: Glyoxylate and dicarboxylate metabolism